SRR9222196.asm1 (Gibbons-Lab/2021_microbiome_course_data): Polyprenyl Metabolism
Organism: an organism or community that the file does not name
6 reactions and 2 genes.
The model file names no subsystems; reactions are grouped by the subsystem or pathway that their identifiers have in BiGG, VMH, KEGG or MetaCyc, so a group may be only a fragment of its pathway.

- 2-C-methyl-D-erythritol 2,4-cyclodiphosphate + 2 Reduced ferredoxin => 2 Oxidized ferredoxin + H2O + Hmbpp c in the cytosol. HMEDS, encoded by k141_47_401.
- 2 H+ + Hmbpp c + NADH => H2O + Isopentenyl diphosphate + NAD+ in the cytosol. HMEDR, no gene assigned.
- Farnesyl diphosphate + 7 Isopentenyl diphosphate => All trans Decaprenyl diphosphate + 7 Diphosphate in the cytosol. Decaprenyl synthase (EC 2.5.1.91), encoded by k141_47_397. Rhea 27802, 27803; KEGG R09249; MetaNetX MNXR97778.
- All trans Decaprenyl diphosphate + Isopentenyl diphosphate + H+ => Diphosphate + Undecaprenyl diphosphate in the cytosol. Undecaprenyl-diphosphate synthase, encoded by k141_47_397. MetaNetX MNXR105052.
- Geranylgeranyl diphosphate + 7 Isopentenyl diphosphate + H+ => 7 Diphosphate + Undecaprenyl diphosphate in the cytosol. IPDPUDCT, encoded by k141_47_397.
- 2-C-methyl-D-erythritol 2,4-cyclodiphosphate + H+ => 1-hydroxy-2-methyl-2-(E)-butenyl 4-diphosphate + H2O in the cytosol. 2C-methyl-D-erythritol 2,4 cyclodiphosphate dehydratase, encoded by k141_47_401. MetaNetX MNXR101447.